# De Novo Triacylglycerol Biosynthesis TG(18:1(11Z)/24:0/18:3(9Z,12Z,15Z)) (SMP0154786)

Organism: Bos taurus
Category: Metabolite Pathway / Metabolic
Propagated by homology from SMP0021774

## Reactions among these elements
1. Dihydroxyacetone phosphate + NADH => Glycerol 3-phosphate + NAD; enzyme: Glycerol-3-phosphate dehydrogenase [NAD(+)], cytoplasmic (GPD1)
2. cis-Vaccenoyl-CoA + Glycerol 3-phosphate => Coenzyme A + LysoPA(18:1(11Z)/0:0); enzyme: Glycerol-3-phosphate acyltransferase (GNPAT), glycerol-3-phosphate acyltransferase
3. LysoPA(18:1(11Z)/0:0) + Tetracosanoyl-CoA   => Coenzyme A + PA(18:1(11Z)/24:0); enzyme: 1-Acyl-sn-glycerol-3-phosphate acyltransferase (AGPAT1)
4. PA(18:1(11Z)/24:0) + Water => DG(18:1(11Z)/24:0/0:0) + Phosphate; enzyme: Phosphatidate phosphatase
5. DG(18:1(11Z)/24:0/0:0) + α-Linolenoyl-CoA => TG(18:1(11Z)/24:0/18:3(9Z,12Z,15Z)) + Coenzyme A; enzyme: Diacylglycerol O-acyltransferase

## Proteins
Glycerol-3-phosphate dehydrogenase [NAD(+)], cytoplasmic (GPD1, Q5EA88)

## Metabolites
cis-Vaccenoyl-CoA; Coenzyme A; DG(18:1(11Z)/24:0/0:0); Dihydroxyacetone phosphate; Glycerol 3-phosphate; Hydrogen Ion; LysoPA(18:1(11Z)/0:0); NAD; NADH; PA(18:1(11Z)/24:0); Phosphate; Tetracosanoyl-CoA  ; TG(18:1(11Z)/24:0/18:3(9Z,12Z,15Z)); Water; α-Linolenoyl-CoA

## Summary
A triglyceride (TG, triacylglycerol, TAG, or triacylglyceride) is an ester derived from glycerol and three fatty acids. Triglycerides are the main constituents of body fat in humans and other animals, as well as vegetable fat. They are also present in the blood to enable the bidirectional transference of adipose fat and blood glucose from the liver, and are a major component of human skin oils. (Wikipedia) De novo biosynthesis of triglycerides is also known as the phosphatidic acid pathway, and it is mainly associated with the liver and adipose tissue. All membrane-localized enzymes are coloured dark green in the image. First, dihydroxyacetone phosphate (or glycerone phosphate) from glycolysis is used by the cytosolic enzyme glycerol-3-phosphate dehydrogenase [NAD(+)] to synthesize sn-glycerol 3-phosphate. Second, the mitochondrial outer membrane enzyme glycerol-3-phosphate acyltransferase esterifies an acyl-group to the sn-1 position of sn-glycerol 3-phosphate to form 1-acyl-sn-glycerol 3-phosphate (lysophosphatidic acid or LPA). The next three steps are localized to the endoplasmic reticulum membrane. The enzyme 1-acyl-sn-glycerol-3-phosphate acyltransferase converts LPA into phosphatidic acid (1,2-diacyl-sn-glycerol 3-phosphate) by esterifying an acyl-group to the sn-2 position of the glycerol backbone. Next, magnesium-dependent phosphatidate phosphatase catalyzes the conversion of phosphatidic acid into diacylglycerol. Last, the enzyme diacylglycerol O-acyltransferase synthesizes triacylglycerol from diacylglycerol and a fatty acyl-CoA.

## References
PMID 16305752, PMID 16276094, PMID 11860120, PMID 19393038, PMID 11827942, PMID 12077321